One subsystem of KBase model GCF_002211785.1, a genome-scale metabolic model of Francisella halioticida: 7 reactions and 3 genes.
The model file names no subsystems; reactions are grouped by the subsystem or pathway that their identifiers have in BiGG, VMH, KEGG or MetaCyc, so a group may be only a fragment of its pathway.

1. (2S,3S)-3-hydroxy-2-methylbutanoyl-CoA:NAD+ oxidoreductase, EC 1.1.1.178, 1.1.1.35
   NAD + 2-methyl-3-hydroxy-butyryl-CoA <=> NADH + H+ + 2-Methylacetoacetyl-CoA  (cytosol)
   Genes: CDV26_RS09205

2. acetyl-CoA:propanoyl-CoA 2-C-acetyltransferase, EC 2.3.1.16, 2.3.1.9
   Acetyl-CoA + Propionyl-CoA <=> CoA + 2-Methylacetoacetyl-CoA  (cytosol)
   Genes: CDV26_RS09210

3. L-Isoleucine:2-oxoglutarate aminotransferase, EC 2.6.1.42
   2-Oxoglutarate + L-Isoleucine <=> L-Glutamate + 3MOP  (cytosol)
   Genes: CDV26_RS00620

4. L-Valine:2-oxoglutarate aminotransferase, EC 2.6.1.42, 2.6.1.6
   2-Oxoglutarate + L-Valine <=> L-Glutamate + 3-Methyl-2-oxobutanoate  (cytosol)
   Genes: CDV26_RS00620

5. L-Leucine:2-oxoglutarate aminotransferase, EC 2.6.1.42, 2.6.1.6, 2.6.1.67
   2-Oxoglutarate + L-Leucine <=> L-Glutamate + 4MOP  (cytosol)
   Genes: CDV26_RS00620

6. (S)-3-Hydroxyisobutyryl-CoA hydro-lyase, EC 4.2.1.17
   H2O + Methacrylyl-CoA <=> (S)-3-Hydroxyisobutyryl-CoA  (cytosol)
   Genes: CDV26_RS09205

7. (2S,3S)-3-Hydroxy-2-methylbutanoyl-CoA hydro-liase, EC 4.2.1.17
   2-methyl-3-hydroxy-butyryl-CoA <=> H2O + Tiglyl-CoA  (cytosol)
   Genes: CDV26_RS09205

Subsystem: Valine, leucine and isoleucine degradation